One subsystem of gapfilled_cpd15533_c0 (C-CoMP-STC/GEM-mit1002), a genome-scale metabolic model of an organism or community that the file does not name: 15 reactions and 9 genes.
The model file names no subsystems; reactions are grouped by the subsystem or pathway that their identifiers have in BiGG, VMH, KEGG or MetaCyc, so a group may be only a fragment of its pathway.

1. 5-Dehydro-4-deoxy-D-glucuronate ketol-isomerase, EC 5.3.1.17
   5-Dehydro-4-deoxy-D-glucuronate <-> 2,5-Diketo-3-deoxy-D-gluconate  (cytosol)
   Genes: 2341

2. 2-Dehydro-3-deoxy-D-gluconate:NAD+ 5-oxidoreductase, EC 1.1.1.125, 1.1.1.127
   NAD + 2-keto-3-deoxygluconate <-> NADH + H+ + 2,5-Diketo-3-deoxy-D-gluconate  (cytosol)
   Genes: 3196 or 2340

3. UTP:alpha-D-glucose-1-phosphate uridylyltransferase, EC 2.7.7.9
   UTP + Glucose-1-phosphate -> PPi + UDP-glucose  (cytosol)
   Genes: 956

4. UDP-glucose:NAD+ 6-oxidoreductase, EC 1.1.1.22
   H2O + 2 NAD + UDP-glucose <-> 2 NADH + 3 H+ + UDPglucuronate  (cytosol)
   Genes: 3440

5. D-Galacturonate aldose-ketose-isomerase, EC 5.3.1.12
   D-Galacturonate <-> D-Tagaturonate  (cytosol)
   Genes: 2347

6. D-Galacturonate aldose-ketose-isomerase, EC 5.3.1.12
   galacturonate <-> D-Tagaturonate  (cytosol)
   Genes: 2347

7. D-altronate hydro-lyase (2-dehydro-3-deoxy-D-gluconate-forming), EC 4.2.1.7
   D-Altronate -> H2O + 2-keto-3-deoxygluconate  (cytosol)
   Genes: 2346

8. D-Mannonate:NAD+ 5-oxidoreductase, EC 1.1.1.57
   NAD + D-Mannonate <-> NADH + H+ + D-Fructuronate  (cytosol)
   Genes: 2348

9. D-glucuronate aldose-ketose-isomerase, EC 5.3.1.12
   Glucuronate <-> D-Fructuronate  (cytosol)
   Genes: 2347

10. L-lyxose aldose-ketose-isomerase, EC 5.3.1.-
   L-Lyxulose <-> L-Lyxose  (cytosol)
   Genes: 3190

11. L-Gulonate:NAD+ 3-oxidoreductase, EC 1.1.1.45
   NAD + Gulonate <-> NADH + H+ + 3-Dehydro-L-gulonate  (cytosol)

12. D-xylose:NAD+ 1-oxidoreductase, EC 1.1.1.121, 1.1.1.175
   NAD + Xylose <-> NADH + H+ + D-Xylonolactone  (cytosol)

13. L-Gulonate:NADP+ 6-oxidoreductase, EC 1.1.1.19
   NADP + Gulonate <-> NADPH + H+ + Glucuronate  (cytosol)

14. D-mannonate hydro-lyase, EC 4.2.1.8
   D-Mannonate -> H2O + 2-keto-3-deoxygluconate  (cytosol)

15. 2,5-dioxopentanoate:NADP+ 5-oxidoreductase, EC 1.2.1.26, 1.2.1.3
   H2O + NADP + 2,5-Dioxopentanoate <-> NADPH + 2-Oxoglutarate + 2 H+  (cytosol)

Subsystem: Pentose and glucuronate interconversions